Gut microbiome atlas model msp_0242: Vitamin B6 metabolism
Organism: Anaerotignum lactatifermentans (metagenomic species pangenome msp_0242)
6 reactions.
The model file names no subsystems; reactions are grouped by the subsystem or pathway that their identifiers have in BiGG, VMH, KEGG or MetaCyc, so a group may be only a fragment of its pathway.

1. ATP:pyridoxal 5'-phosphotransferase, EC 2.7.1.35
   ATP + Pyridoxal -> ADP + Pyridoxal phosphate  (cytosol)

2. O-Phospho-4-hydroxy-L-threonine:2-oxoglutarate aminotransferase, EC 2.6.1.52
   2-Oxoglutarate + 4-(Phosphonooxy)-threonine <-> L-Glutamate + 2-Oxo-3-hydroxy-4-phosphobutanoate  (cytosol)

3. O-Phospho-4-hydroxy-L-threonine phospho-lyase (adding water), EC 4.2.3.1
   H2O + 4-(Phosphonooxy)-threonine -> Phosphate + H+ + 4-Hydroxy-L-threonine  (cytosol)

4. NAD-dependent threonine 4-phosphate dehydrogenase, EC 1.1.1.262
   NAD + 4-(Phosphonooxy)-threonine <-> NADH + H+ + 2-Amino-3-oxo-4-phosphonooxybutyrate  (cytosol)

5. rxn05116
   H+ + 2-Amino-3-oxo-4-phosphonooxybutyrate -> CO2 + 3-Amino-2-oxopropyl phosphate  (cytosol)

6. pyridoxine 5'-phosphate synthase, EC 2.6.99.2
   1-deoxy-D-xylulose5-phosphate + 3-Amino-2-oxopropyl phosphate -> 2 H2O + Phosphate + 2 H+ + Pyridoxine phosphate  (cytosol)